Transport, Inner Membrane in Escherichia coli (genome 562.19642) (part 3 of 3)
Subsystem of BiGGr 562_19642, a genome-scale metabolic model of Escherichia coli (genome 562.19642). It holds 365 reactions and 285 genes.
The model file names no subsystems; reactions are grouped by the subsystem or pathway that their identifiers have in BiGG, VMH, KEGG or MetaCyc, so a group may be only a fragment of its pathway.

- Phosphatidylethanolamine (ditetradec-7-enoyl, n-C14:1) [cytosol] + ATP(4-) [cytosol] + H2O [cytosol] => Phosphatidylethanolamine (ditetradec-7-enoyl, n-C14:1) [periplasm] + ADP(3-) [cytosol] + hydron [cytosol] + phosphate [cytosol]. Phosphatidylethanolamine transport via ABC system (n-C14:1, periplasm), encoded by KEBJDGKG_00931.
- ATP(4-) [cytosol] + H2O [cytosol] + 1,2-dihexadecanoyl-sn-glycero-3-phosphoethanolamine zwitterion [cytosol] => ADP(3-) [cytosol] + hydron [cytosol] + 1,2-dihexadecanoyl-sn-glycero-3-phosphoethanolamine zwitterion [periplasm] + phosphate [cytosol]. phosphatidylethanolamine transport via ABC system (n-C16:0, periplasm), encoded by KEBJDGKG_00931.
- Phosphatidylethanolamine (dihexadec-9enoyl, n-C16:1) [cytosol] + ATP(4-) [cytosol] + H2O [cytosol] => Phosphatidylethanolamine (dihexadec-9enoyl, n-C16:1) [periplasm] + ADP(3-) [cytosol] + hydron [cytosol] + phosphate [cytosol]. Phosphatidylethanolamine transport via ABC system (n-C16:1, periplasm), encoded by KEBJDGKG_00931.
- Phosphatidylglycerol (ditetradecanoyl, n-C14:0) [cytosol] + ATP(4-) [cytosol] + H2O [cytosol] => Phosphatidylglycerol (ditetradecanoyl, n-C14:0) [periplasm] + ADP(3-) [cytosol] + hydron [cytosol] + phosphate [cytosol]. Phosphatidylglycerol transport via ABC system (n-C14:0, periplasm), encoded by KEBJDGKG_00931.
- Phosphatidylglycerol (ditetradec-7-enoyl, n-C14:1) [cytosol] + ATP(4-) [cytosol] + H2O [cytosol] => Phosphatidylglycerol (ditetradec-7-enoyl, n-C14:1) [periplasm] + ADP(3-) [cytosol] + hydron [cytosol] + phosphate [cytosol]. Phosphatidylglycerol transport via ABC system (n-C14:1, periplasm), encoded by KEBJDGKG_00931.
- 1,2 ditetradecanoylglycerol [periplasm] => 1,2 ditetradecanoylglycerol [cytosol]. 1,2 diacylglycerol transport via flipping (periplasm to cytoplasm, n-C14:0), no gene assigned.
- Phosphatidylglycerol (dioctadecanoyl, n-C18:0) [cytosol] + ATP(4-) [cytosol] + H2O [cytosol] => Phosphatidylglycerol (dioctadecanoyl, n-C18:0) [periplasm] + ADP(3-) [cytosol] + hydron [cytosol] + phosphate [cytosol]. Phosphatidylglycerol transport via ABC system (n-C18:0, periplasm), encoded by KEBJDGKG_00931.
- 1,2-dipalmitoyl-sn-glycerol [periplasm] => 1,2-dipalmitoyl-sn-glycerol [cytosol]. 1,2 diacylglycerol transport via flipping (periplasm to cytoplasm, n-C16:0), no gene assigned.
- Phosphatidylglycerol (dioctadec-11-enoyl, n-C18:1) [cytosol] + ATP(4-) [cytosol] + H2O [cytosol] => Phosphatidylglycerol (dioctadec-11-enoyl, n-C18:1) [periplasm] + ADP(3-) [cytosol] + hydron [cytosol] + phosphate [cytosol]. Phosphatidylglycerol transport via ABC system (n-C18:1, periplasm), encoded by KEBJDGKG_00931.
- Phosphatidylglycerophosphate (ditetradec-7-enoyl, n-C14:1) [cytosol] + ATP(4-) [cytosol] + H2O [cytosol] => Phosphatidylglycerophosphate (ditetradec-7-enoyl, n-C14:1) [periplasm] + ADP(3-) [cytosol] + hydron [cytosol] + phosphate [cytosol]. Phosphatidylglycerophosphate transport via ABC system (n-C14:1, periplasm), encoded by KEBJDGKG_00931.
- Phosphatidylglycerophosphate (dihexadecanoyl, n-C16:0) [cytosol] + ATP(4-) [cytosol] + H2O [cytosol] => Phosphatidylglycerophosphate (dihexadecanoyl, n-C16:0) [periplasm] + ADP(3-) [cytosol] + hydron [cytosol] + phosphate [cytosol]. Phosphatidylglycerophosphate transport via ABC system (n-C16:0, periplasm), encoded by KEBJDGKG_00931.
- 1,2-dioctadecanoyl-sn-glycerol [periplasm] => 1,2-dioctadecanoyl-sn-glycerol [cytosol]. 1,2 diacylglycerol transport via flipping (periplasm to cytoplasm, n-C18:0), no gene assigned.
- Phosphatidylglycerophosphate (dioctadecanoyl, n-C18:0) [cytosol] + ATP(4-) [cytosol] + H2O [cytosol] => Phosphatidylglycerophosphate (dioctadecanoyl, n-C18:0) [periplasm] + ADP(3-) [cytosol] + hydron [cytosol] + phosphate [cytosol]. Phosphatidylglycerophosphate transport via ABC system (n-C18:0, periplasm), encoded by KEBJDGKG_00931.
- ATP(4-) [cytosol] + H2O [cytosol] + 1,2-dimyrsitoylphosphatidate(2-) [cytosol] => ADP(3-) [cytosol] + hydron [cytosol] + 1,2-dimyrsitoylphosphatidate(2-) [periplasm] + phosphate [cytosol]. phosphatidate transport via ABC system (n-C14:0, periplasm), encoded by KEBJDGKG_00931.
- 1,2-dilauroyl-sn-glycerol [periplasm] => 1,2-dilauroyl-sn-glycerol [cytosol]. 1,2 diacylglycerol transport via flipping (periplasm to cytoplasm, n-C12:0), no gene assigned.
- Phosphatidylglycerol (didodecanoyl, n-C12:0) [cytosol] + ATP(4-) [cytosol] + H2O [cytosol] => Phosphatidylglycerol (didodecanoyl, n-C12:0) [periplasm] + ADP(3-) [cytosol] + hydron [cytosol] + phosphate [cytosol]. Phosphatidylglycerol transport via ABC system (n-C12:0, periplasm), encoded by KEBJDGKG_00931.
- Phosphatidylethanolamine (ditetradecanoyl, n-C14:0) [cytosol] + ATP(4-) [cytosol] + H2O [cytosol] => Phosphatidylethanolamine (ditetradecanoyl, n-C14:0) [periplasm] + ADP(3-) [cytosol] + hydron [cytosol] + phosphate [cytosol]. Phosphatidylethanolamine transport via ABC system (n-C14:0, periplasm), encoded by KEBJDGKG_00931.
- PE(0:0/14:0) [periplasm] => PE(0:0/14:0) [cytosol]. 2-Acyl-sn-glycero-3-phosphoethanolamine (n-C14:0) transporter via facilitated diffusion (periplasm), encoded by KEBJDGKG_03039.
- 2-hexadecanoyl-sn-glycero-3-phosphoethanolamine zwitterion [periplasm] => 2-hexadecanoyl-sn-glycero-3-phosphoethanolamine zwitterion [cytosol]. 2-Acyl-sn-glycero-3-phosphoethanolamine (n-C16:0) transporter via facilitated diffusion (periplasm), encoded by KEBJDGKG_03039.
- 2-octadecanoyl-sn-glycero-3-phosphoethanolamine [periplasm] => 2-octadecanoyl-sn-glycero-3-phosphoethanolamine [cytosol]. 2-Acyl-sn-glycero-3-phosphoethanolamine (n-C18:0) transporter via facilitated diffusion (periplasm), encoded by KEBJDGKG_03039.
- 2-Acyl-sn-glycero-3-phosphoethanolamine (n-C14:1) [periplasm] => 2-Acyl-sn-glycero-3-phosphoethanolamine (n-C14:1) [cytosol]. 2-Acyl-sn-glycero-3-phosphoethanolamine (n-C14:1) transporter via facilitated diffusion (periplasm), encoded by KEBJDGKG_03039.
- 2-Acyl-sn-glycero-3-phosphoethanolamine (n-C16:1) [periplasm] => 2-Acyl-sn-glycero-3-phosphoethanolamine (n-C16:1) [cytosol]. 2-Acyl-sn-glycero-3-phosphoethanolamine (n-C16:1) transporter via facilitated diffusion (periplasm), encoded by KEBJDGKG_03039.
- 2-hexadec-9-enoyl-sn-glycerol 3-phosphate [periplasm] => 2-hexadec-9-enoyl-sn-glycerol 3-phosphate [cytosol]. 2-Acyl-sn-glycero-3-phosphatidate (n-C16:1) transporter via facilitated diffusion (periplasm), encoded by KEBJDGKG_03039.
- 2-octadec-11-enoyl-sn-glycerol 3-phosphate [periplasm] => 2-octadec-11-enoyl-sn-glycerol 3-phosphate [cytosol]. 2-Acyl-sn-glycero-3-phosphatidate (n-C18:1) transporter via facilitated diffusion (periplasm), encoded by KEBJDGKG_03039.
- 2-Acyl-sn-glycero-3-phosphoglycerol (n-C12:0) [periplasm] => 2-Acyl-sn-glycero-3-phosphoglycerol (n-C12:0) [cytosol]. 2-Acyl-sn-glycero-3-phosphoglycerol (n-C12:0) transporter via facilitated diffusion (periplasm), encoded by KEBJDGKG_03039.
- 1,2-ditetradec-7-enoyl-sn-glycerol 3-phosphate [cytosol] + ATP(4-) [cytosol] + H2O [cytosol] => 1,2-ditetradec-7-enoyl-sn-glycerol 3-phosphate [periplasm] + ADP(3-) [cytosol] + hydron [cytosol] + phosphate [cytosol]. Phosphatidate transport via ABC system (n-C14:1, periplasm), encoded by KEBJDGKG_00931.
- 1,2-dihexadec-9-enoyl-sn-glycerol 3-phosphate [cytosol] + ATP(4-) [cytosol] + H2O [cytosol] => 1,2-dihexadec-9-enoyl-sn-glycerol 3-phosphate [periplasm] + ADP(3-) [cytosol] + hydron [cytosol] + phosphate [cytosol]. Phosphatidate transport via ABC system (n-C16:1, periplasm), encoded by KEBJDGKG_00931.
- 1,2-dioctadecanoyl-sn-glycerol 3-phosphate [cytosol] + ATP(4-) [cytosol] + H2O [cytosol] => 1,2-dioctadecanoyl-sn-glycerol 3-phosphate [periplasm] + ADP(3-) [cytosol] + hydron [cytosol] + phosphate [cytosol]. Phosphatidate transport via ABC system (n-C18:0, periplasm), encoded by KEBJDGKG_00931.
- Phosphatidylethanolamine (didodecanoyl, n-C12:0) [cytosol] + ATP(4-) [cytosol] + H2O [cytosol] => Phosphatidylethanolamine (didodecanoyl, n-C12:0) [periplasm] + ADP(3-) [cytosol] + hydron [cytosol] + phosphate [cytosol]. Phosphatidylethanolamine transport via ABC system (n-C12:0, periplasm), encoded by KEBJDGKG_00931.
- ATP(4-) [cytosol] + H2O [cytosol] + 1,2-distearoylphosphatidylethanolamine zwitterion [cytosol] => ADP(3-) [cytosol] + hydron [cytosol] + 1,2-distearoylphosphatidylethanolamine zwitterion [periplasm] + phosphate [cytosol]. phosphatidylethanolamine transport via ABC system (n-C18:0, periplasm), encoded by KEBJDGKG_00931.
- Protein disulfide isomerase II (oxidized) [periplasm] + Fused thiol:disulfide interchange protein (reduced) [cytosol] => Protein disulfide isomerase II (reduced) [periplasm] + Fused thiol:disulfide interchange protein (oxidized) [cytosol]. Thiol:disulfide reductase (DsbC), encoded by KEBJDGKG_03108 and KEBJDGKG_04390.
- ATP(4-) [cytosol] + L-cysteinylglycine zwitterion [periplasm] + H2O [cytosol] => ADP(3-) [cytosol] + L-cysteinylglycine zwitterion [cytosol] + hydron [cytosol] + phosphate [cytosol]. L-Cysteinylglycine (Cys-Gly) transport via ABC system (periplasm), encoded by KEBJDGKG_03768 and KEBJDGKG_03766 and KEBJDGKG_03767 and KEBJDGKG_03764 and KEBJDGKG_03765.
- 2-Acyl-sn-glycero-3-phosphoethanolamine (n-C18:1) [periplasm] => 2-Acyl-sn-glycero-3-phosphoethanolamine (n-C18:1) [cytosol]. 2-Acyl-sn-glycero-3-phosphoethanolamine (n-C18:1) transporter via facilitated diffusion (periplasm), encoded by KEBJDGKG_03039.
- 2-tetradecanoyl-sn-glycerol 3-phosphate [periplasm] => 2-tetradecanoyl-sn-glycerol 3-phosphate [cytosol]. 2-Acyl-sn-glycero-3-phosphatidate (n-C14:0) transporter via facilitated diffusion (periplasm), encoded by KEBJDGKG_03039.
- 2-hexadecanoyl-sn-glycerol 3-phosphate [periplasm] => 2-hexadecanoyl-sn-glycerol 3-phosphate [cytosol]. 2-Acyl-sn-glycero-3-phosphatidate (n-C16:0) transporter via facilitated diffusion (periplasm), encoded by KEBJDGKG_03039.
- 2-octadecanoyl-sn-glycerol 3-phosphate [periplasm] => 2-octadecanoyl-sn-glycerol 3-phosphate [cytosol]. 2-Acyl-sn-glycero-3-phosphatidate (n-C18:0) transporter via facilitated diffusion (periplasm), encoded by KEBJDGKG_03039.
- 2-tetradec-7-enoyl-sn-glycerol 3-phosphate [periplasm] => 2-tetradec-7-enoyl-sn-glycerol 3-phosphate [cytosol]. 2-Acyl-sn-glycero-3-phosphatidate (n-C14:1) transporter via facilitated diffusion (periplasm), encoded by KEBJDGKG_03039.
- Phosphatidylethanolamine (dioctadec-11-enoyl, n-C18:1) [cytosol] + ATP(4-) [cytosol] + H2O [cytosol] => Phosphatidylethanolamine (dioctadec-11-enoyl, n-C18:1) [periplasm] + ADP(3-) [cytosol] + hydron [cytosol] + phosphate [cytosol]. Phosphatidylethanolamine transport via ABC system (n-C18:1, periplasm), encoded by KEBJDGKG_00931.
- 1,2-di-palmitoleoyl-2-sn-glycerol [periplasm] => 1,2-di-palmitoleoyl-2-sn-glycerol [cytosol]. 1,2 diacylglycerol transport via flipping (periplasm to cytoplasm, n-C16:1), no gene assigned.
- 1,2-di-[(11Z)-octadecenoyl]glycerol [periplasm] => 1,2-di-[(11Z)-octadecenoyl]glycerol [cytosol]. 1,2 diacylglycerol transport via flipping (periplasm to cytoplasm, n-C18:1), no gene assigned.
- Fused thiol:disulfide interchange protein (reduced) [cytosol] + Periplasmic disulfide isomerase/thiol-disulphide oxidase (oxidized) [periplasm] => Fused thiol:disulfide interchange protein (oxidized) [cytosol] + Periplasmic disulfide isomerase/thiol-disulphide oxidase (reduced) [periplasm]. Thiol:disulfide reductase (DsbG), encoded by KEBJDGKG_00578 and KEBJDGKG_04390.
- sodium(1+) [periplasm] + propionate [periplasm] => sodium(1+) [cytosol] + propionate [cytosol]. Na+/Propionate symporter (periplasm), encoded by KEBJDGKG_01099.
- D-xylonate [periplasm] <=> D-xylonate [cytosol]. D-xylonate reversible tranposrt (periplasm), no gene assigned.
- 2-deoxy-D-glucopyranose [periplasm] + phosphonatoenolpyruvate [cytosol] => 2-deoxy-D-glucopyranose 6-phosphate(2-) [cytosol] + pyruvate [cytosol]. 2-Deoxy-D-glucose transport via PEP:Pyr PTS (periplasm), encoded by KEBJDGKG_02506 and KEBJDGKG_01873 and KEBJDGKG_01875 and KEBJDGKG_02507 and KEBJDGKG_01874.
- hydroquinone O-beta-D-glucopyranoside [periplasm] + phosphonatoenolpyruvate [cytosol] => arbutin 6-phosphate(2-) [cytosol] + pyruvate [cytosol]. arbutin transport via PEP:Pyr PTS (periplasm), encoded by (KEBJDGKG_03953 and KEBJDGKG_02507 and KEBJDGKG_02506) or (KEBJDGKG_02920 and KEBJDGKG_02507 and KEBJDGKG_02506).
- pyridoxal [periplasm] => pyridoxal [cytosol]. pyridoxal import, no gene assigned.
- 2,3-diketogulonate [periplasm] + sodium(1+) [periplasm] => 2,3-diketogulonate [cytosol] + sodium(1+) [cytosol]. Na+/ 2,3-Dioxo-L-gulonate symport (periplasm), encoded by KEBJDGKG_03801 and KEBJDGKG_03803 and KEBJDGKG_03802.
- pyridoxine [periplasm] => pyridoxine [cytosol]. pyridoxine import, no gene assigned.
- pyridoxaminium(1+) [periplasm] => pyridoxaminium(1+) [cytosol]. pyridoxamine import, no gene assigned.
- N,N'-diacetylchitobiose [periplasm] + phosphonatoenolpyruvate [cytosol] => diacetylchitobiose-6'-phosphate(2-) [cytosol] + pyruvate [cytosol]. chitobiose transport via PEP:Pyr PTS (periplasm), encoded by (KEBJDGKG_01800 and KEBJDGKG_01799 and KEBJDGKG_01798) and KEBJDGKG_02506 and KEBJDGKG_02507.
- fluoride [cytosol] => fluoride [periplasm]. F- efflux transport, encoded by KEBJDGKG_00598.
- 3-sulfopropanediol(1-) [cytosol] => 3-sulfopropanediol(1-) [periplasm]. 2,3-dihydroxypropane 1-sulfonate transporter, encoded by KEBJDGKG_04114.
- 6-sulfo-alpha-D-quinovose(1-) [periplasm] => 6-sulfo-alpha-D-quinovose(1-) [cytosol]. sulfoquinovose transporter, encoded by KEBJDGKG_04113.
- (-)-quinic acid [periplasm] <=> (-)-quinic acid [cytosol]. Quinate transport (periplasm), no gene assigned.
- ATP(4-) [cytosol] + glycerol 2-phosphate(2-) [periplasm] + H2O [cytosol] => ADP(3-) [cytosol] + glycerol 2-phosphate(2-) [cytosol] + hydron [cytosol] + phosphate [cytosol]. sn-Glycerol 2-phosphate transport via ABC system (periplasm), encoded by KEBJDGKG_03666 and KEBJDGKG_03669 and KEBJDGKG_03667 and KEBJDGKG_03668.
- L-cystine [cytosol] => L-cystine [periplasm]. cystine efflux transport, encoded by KEBJDGKG_04193.
- FAD [cytosol] => FAD [periplasm]. FAD transporter, periplasm, encoded by KEBJDGKG_02032.
- pseudouridine [periplasm] => pseudouridine [cytosol]. pseudouridine transport via permease, encoded by KEBJDGKG_02228.
- methane [cytosol] => methane [periplasm]. Methane Transport(periplasm), no gene assigned.
- FMN [cytosol] => FMN [periplasm]. FMN transporter, periplasm, encoded by KEBJDGKG_02032.
- copper(1+) [cytosol] => copper(1+) [periplasm]. copper transport out via permease (no H+), encoded by KEBJDGKG_03517 or KEBJDGKG_00461 or KEBJDGKG_01386 or KEBJDGKG_00548 or KEBJDGKG_04413 or KEBJDGKG_03138 or KEBJDGKG_00778.
- CO2 [periplasm] <=> CO2 [cytosol]. CO2 transporter via diffusion (periplasm), spontaneous (no gene).
- acetaldehyde [periplasm] <=> acetaldehyde [cytosol]. acetaldehyde reversible transport (periplasm), spontaneous (no gene).
- formaldehyde [periplasm] <=> formaldehyde [cytosol]. formaldehyde transport via diffusion (periplasm), spontaneous (no gene).
- hydrogen sulfide [cytosol] => hydrogen sulfide [periplasm]. h2s transport (periplasm), spontaneous (no gene).
- dihydrogen [periplasm] <=> dihydrogen [cytosol]. hydrogen transport diffusion (periplasm), spontaneous (no gene).
- methanol [periplasm] <=> methanol [cytosol]. Methanol reversible transport via diffusion (periplasm), spontaneous (no gene).
- ethanol [periplasm] <=> ethanol [cytosol]. ethanol reversible transport via diffusion (periplasm), spontaneous (no gene).
- dimethyl sulfoxide [periplasm] <=> dimethyl sulfoxide [cytosol]. Dimethyl sulfoxide transport via diffusion (periplasm), spontaneous (no gene).
- aldehydo-D-allose [periplasm] + ATP(4-) [cytosol] + H2O [cytosol] => ADP(3-) [cytosol] + aldehydo-D-allose [cytosol] + hydron [cytosol] + phosphate [cytosol]. D-allose transport via ABC system (periplasm), encoded by GAP.
- galactitol [periplasm] + phosphonatoenolpyruvate [cytosol] => galactitol 1-phosphate(2-) [cytosol] + pyruvate [cytosol]. Galactitol transport via PEP:Pyr PTS (periplasm), encoded by GAP.
- Poly-?-1,6-N-acetyl-D-glucosamine [cytosol] => Poly-?-1,6-N-acetyl-D-glucosamine [periplasm]. Transport of poly-?-1,6-N-acetyl-D-glucosamine (poly-?-1,6-N-acetyl-D-glucosamine synthase), encoded by GAP.
- ATP(4-) [cytosol] + H2O [cytosol] + methylphosphonate(1-) [periplasm] => ADP(3-) [cytosol] + hydron [cytosol] + methylphosphonate(1-) [cytosol] + phosphate [cytosol]. methylpshophonic acid abc transporter, encoded by GAP.
- ATP(4-) [cytosol] + H2O [cytosol] + L-valine zwitterion [periplasm] => ADP(3-) [cytosol] + hydron [cytosol] + phosphate [cytosol] + L-valine zwitterion [cytosol]. L-valine transport via ABC system (periplasm), encoded by KEBJDGKG_03673 and KEBJDGKG_03672 and KEBJDGKG_03678 and KEBJDGKG_03671 and KEBJDGKG_03670.
- hydron [periplasm] + L-valine zwitterion [cytosol] => hydron [cytosol] + L-valine zwitterion [periplasm]. L-valine transport out via proton antiport (periplasm), encoded by (KEBJDGKG_02887 and KEBJDGKG_02886) or KEBJDGKG_04395.
- hydron [periplasm] + L-valine zwitterion [periplasm] => hydron [cytosol] + L-valine zwitterion [cytosol]. L-valine reversible transport via proton symport (periplasm), encoded by KEBJDGKG_00395.
- L-alanine [periplasm] + ATP(4-) [cytosol] + H2O [cytosol] => ADP(3-) [cytosol] + L-alanine [cytosol] + hydron [cytosol] + phosphate [cytosol]. L-alanine transport via ABC system (periplasm), encoded by KEBJDGKG_03670 and KEBJDGKG_03672 and KEBJDGKG_03671 and KEBJDGKG_03678 and KEBJDGKG_03673.
- L-alanine [cytosol] => L-alanine [periplasm]. L-alanine export via facilited diffusion, encoded by KEBJDGKG_02875.
- L-alanine [periplasm] + sodium(1+) [periplasm] => L-alanine [cytosol] + sodium(1+) [cytosol]. L-alanine transport in via sodium symport (periplasm), encoded by KEBJDGKG_00007.
- L-alanine [periplasm] + hydron [periplasm] => L-alanine [cytosol] + hydron [cytosol]. L-alanine transport in via proton symport (periplasm), encoded by KEBJDGKG_04469 or KEBJDGKG_04384.
- ATP(4-) [cytosol] + choline [periplasm] + H2O [cytosol] => ADP(3-) [cytosol] + choline [cytosol] + hydron [cytosol] + phosphate [cytosol]. choline transport via ABC system (periplasm), encoded by KEBJDGKG_02194 and KEBJDGKG_02193 and KEBJDGKG_02196 and KEBJDGKG_02195.
- choline [cytosol] + hydron [periplasm] => choline [periplasm] + hydron [cytosol]. choline transport via proton antiport (periplasm), encoded by GAP.
- choline [periplasm] + hydron [periplasm] => choline [cytosol] + hydron [cytosol]. choline transport via proton symport (periplasm), encoded by KEBJDGKG_00313 or KEBJDGKG_01856.
- ATP(4-) [cytosol] + L-cysteine zwitterion [periplasm] + H2O [cytosol] => ADP(3-) [cytosol] + L-cysteine zwitterion [cytosol] + hydron [cytosol] + phosphate [cytosol]. L-cysteine uptake via ABC system (periplasm) (EC 3.6.3.21), encoded by KEBJDGKG_01973 and KEBJDGKG_01975 and KEBJDGKG_01972.
- ATP(4-) [cytosol] + L-cysteine zwitterion [cytosol] + H2O [cytosol] => ADP(3-) [cytosol] + L-cysteine zwitterion [periplasm] + hydron [cytosol] + phosphate [cytosol]. L-cysteine export via ABC system (cytoplasm to periplasm) (EC 3.6.3.21), encoded by KEBJDGKG_00904 and KEBJDGKG_00903.
- L-cysteine zwitterion [cytosol] => L-cysteine zwitterion [periplasm]. L-cysteine export via facilitated transport, encoded by KEBJDGKG_02684 or KEBJDGKG_01564.
- ATP(4-) [cytosol] + H2O [cytosol] + L-leucine zwitterion [periplasm] => ADP(3-) [cytosol] + hydron [cytosol] + L-leucine zwitterion [cytosol] + phosphate [cytosol]. L-leucine transport via ABC system (periplasm), encoded by (KEBJDGKG_03671 and KEBJDGKG_03678 and KEBJDGKG_03673 and KEBJDGKG_03670 and KEBJDGKG_03672) or (KEBJDGKG_03674 and KEBJDGKG_03672 and KEBJDGKG_03671 and KEBJDGKG_03673 and KEBJDGKG_03670).
- hydron [periplasm] + L-leucine zwitterion [cytosol] => hydron [cytosol] + L-leucine zwitterion [periplasm]. L-leucine transport out via proton antiport (periplasm), encoded by KEBJDGKG_01853 or KEBJDGKG_04395.
- hydron [periplasm] + L-leucine zwitterion [periplasm] => hydron [cytosol] + L-leucine zwitterion [cytosol]. L-leucine reversible transport via proton symport (periplasm), encoded by KEBJDGKG_00395.
- ATP(4-) [cytosol] + H2O [cytosol] + L-methionine [periplasm] => ADP(3-) [cytosol] + hydron [cytosol] + L-methionine [cytosol] + phosphate [cytosol]. L-methionine transport via ABC system (periplasm), encoded by KEBJDGKG_00195 and KEBJDGKG_00194 and KEBJDGKG_00196.
- hydron [periplasm] + L-methionine [cytosol] => hydron [cytosol] + L-methionine [periplasm]. L-methionine tranport out via proton antiport (periplasm), encoded by KEBJDGKG_01853 or KEBJDGKG_04395.
- sodium(1+) [periplasm] + L-serine [periplasm] => sodium(1+) [cytosol] + L-serine [cytosol]. L-serine via sodium symport (periplasm), encoded by KEBJDGKG_03321.
- L-serine [cytosol] => L-serine [periplasm]. L-serine export via facilitated transport, encoded by KEBJDGKG_01564.
- hydron [periplasm] + L-serine [periplasm] => hydron [cytosol] + L-serine [cytosol]. L-serine reversible transport via proton symport (periplasm), encoded by KEBJDGKG_02999 or KEBJDGKG_03350.
- ATP(4-) [cytosol] + H2O [cytosol] + L-isoleucine zwitterion [periplasm] => ADP(3-) [cytosol] + hydron [cytosol] + L-isoleucine zwitterion [cytosol] + phosphate [cytosol]. L-isoleucine transport via ABC system (periplasm), encoded by KEBJDGKG_03672 and KEBJDGKG_03671 and KEBJDGKG_03678 and KEBJDGKG_03673 and KEBJDGKG_03670.
- hydron [periplasm] + L-isoleucine zwitterion [cytosol] => hydron [cytosol] + L-isoleucine zwitterion [periplasm]. L-isoleucine transport out via proton antiport (periplasm), encoded by KEBJDGKG_04395.
- hydron [periplasm] + L-isoleucine zwitterion [periplasm] => hydron [cytosol] + L-isoleucine zwitterion [cytosol]. L-isoleucine reversible transport via proton symport (periplasm), encoded by KEBJDGKG_00395.
- ATP(4-) [cytosol] + H2O [cytosol] + spermidine(3+) [periplasm] => ADP(3-) [cytosol] + hydron [cytosol] + phosphate [cytosol] + spermidine(3+) [cytosol]. spermidine transport via ABC system (periplasm) (EC 3.6.3.31), encoded by (KEBJDGKG_01194 and KEBJDGKG_01196 and KEBJDGKG_01195 and KEBJDGKG_01197) or (KEBJDGKG_01463 and KEBJDGKG_01462 and KEBJDGKG_01461 and KEBJDGKG_01460).
- hydron [periplasm] + spermidine(3+) [cytosol] => hydron [cytosol] + spermidine(3+) [periplasm]. spermidine transport out via proton antiport (periplasm), encoded by KEBJDGKG_01658 and KEBJDGKG_01657.
- ATP(4-) [cytosol] + glutathionate(1-) [periplasm] + H2O [cytosol] => ADP(3-) [cytosol] + glutathionate(1-) [cytosol] + hydron [cytosol] + phosphate [cytosol]. Reduced glutathione via ABC system (periplasm), encoded by KEBJDGKG_00802 and KEBJDGKG_00801 and KEBJDGKG_00800 and KEBJDGKG_00803.
- ATP(4-) [cytosol] + glutathionate(1-) [cytosol] + H2O [cytosol] => ADP(3-) [cytosol] + glutathionate(1-) [periplasm] + hydron [cytosol] + phosphate [cytosol]. glutathione export via ABC system (cytoplasm to periplasm), encoded by KEBJDGKG_00903 and KEBJDGKG_00904.
- glycine [periplasm] + sodium(1+) [periplasm] => glycine [cytosol] + sodium(1+) [cytosol]. glycine transport in via sodium symport (periplasm), encoded by KEBJDGKG_00007.
- glycine [cytosol] <=> glycine [periplasm]. glycine transport via facillitated diffusion, encoded by KEBJDGKG_04173.
- glycine [periplasm] + hydron [periplasm] => glycine [cytosol] + hydron [cytosol]. glycine transport in via proton symport (periplasm), encoded by KEBJDGKG_01856 or KEBJDGKG_04469.
- fructosyllysine(1+) [periplasm] + hydron [periplasm] => fructosyllysine(1+) [cytosol] + hydron [cytosol]. Fructoselysine transport via proton symport (periplasm), encoded by KEBJDGKG_03584.
- hydron [periplasm] + psicosyllysine(1+) [periplasm] => hydron [cytosol] + psicosyllysine(1+) [cytosol]. psicoselysine transport via proton symport (periplasm), encoded by KEBJDGKG_03584.
- beta-alanine [periplasm] + hydron [periplasm] => beta-alanine [cytosol] + hydron [cytosol]. beta-alanine transport in via proton symport (periplasm), encoded by KEBJDGKG_04469.
- D-alanine [periplasm] + hydron [periplasm] => D-alanine [cytosol] + hydron [cytosol]. D-alanine transport in via proton symport (periplasm), encoded by KEBJDGKG_04469.
- L-galactonate [periplasm] + hydron [periplasm] => L-galactonate [cytosol] + hydron [cytosol]. L-galactonate transport via proton symport (periplasm), encoded by KEBJDGKG_04583.
- hydron [periplasm] + thymine [cytosol] => hydron [cytosol] + thymine [periplasm]. thymine transport out via proton antiport (periplasm), no gene assigned.
- ethanolaminium(1+) [periplasm] + hydron [periplasm] => ethanolaminium(1+) [cytosol] + hydron [cytosol]. ethanolamine transport in via proton symport, no gene assigned.
- L-alanyl-L-glutamate(1-) [periplasm] + hydron [periplasm] => L-alanyl-L-glutamate(1-) [cytosol] + hydron [cytosol]. L-alanyl-L-glutamate transport in via proton symport (periplasm), encoded by KEBJDGKG_01694 or KEBJDGKG_03712 or KEBJDGKG_04384 or KEBJDGKG_00675.
- L-alanyl-D-glutamate(1-) [periplasm] + hydron [periplasm] => L-alanyl-D-glutamate(1-) [cytosol] + hydron [cytosol]. L-alanyl-D-glutamate transport in via proton symport (periplasm), encoded by KEBJDGKG_00675 or KEBJDGKG_01694 or KEBJDGKG_03712 or KEBJDGKG_04384.
- biotinate [periplasm] + hydron [periplasm] => biotinate [cytosol] + hydron [cytosol]. Biotin transport via proton symport (periplasm), no gene assigned.
- 3 hydron [periplasm] + D-tartrate(2-) [periplasm] => 3 hydron [cytosol] + D-tartrate(2-) [cytosol]. D-tartrate transport via proton symport (3 H) (periplasm), encoded by KEBJDGKG_04376.
- (2R,4S)-2-methyltetrahydrofuran-2,3,3,4-tetrol [cytosol] => (2R,4S)-2-methyltetrahydrofuran-2,3,3,4-tetrol [periplasm]. quorum signal AI-2 exporter, encoded by KEBJDGKG_01659.
- ATP(4-) [cytosol] + H2O [cytosol] + (2R,4S)-2-methyltetrahydrofuran-2,3,3,4-tetrol [periplasm] => ADP(3-) [cytosol] + hydron [cytosol] + (2R,4S)-2-methyltetrahydrofuran-2,3,3,4-tetrol [cytosol] + phosphate [cytosol]. autoinducer-2 ABC transporter, encoded by KEBJDGKG_01541 and KEBJDGKG_01538 and KEBJDGKG_01540 and KEBJDGKG_01539.
- Cholate c [cytosol] + hydron [periplasm] => Cholate c [periplasm] + hydron [cytosol]. cholate transport via proton antiport, encoded by KEBJDGKG_04563.
- 4-hydroxybenzoate [cytosol] + hydron [periplasm] => 4-hydroxybenzoate [periplasm] + hydron [cytosol]. 4-hydroxybenzoate transport out via antiporter, encoded by KEBJDGKG_03467 and KEBJDGKG_03468.
- hydron [periplasm] + 3H-indole [periplasm] => hydron [cytosol] + 3H-indole [cytosol]. Indole transport via proton symport, irreversible (periplasm), encoded by KEBJDGKG_03394.
- 1-O-methyl-Beta-D-glucuronate [periplasm] + hydron [periplasm] => 1-O-methyl-Beta-D-glucuronate [cytosol] + hydron [cytosol]. 1-O-methyl-Beta-D-glucuronate transport via proton symport (periplasm), encoded by KEBJDGKG_01675.
- hydron [periplasm] + 7H-purine-2,6,8-triol [periplasm] => hydron [cytosol] + 7H-purine-2,6,8-triol [cytosol]. uric acid transporter, encoded by KEBJDGKG_03102.
- hydron [periplasm] + S-methyl-L-methionine [periplasm] => hydron [cytosol] + S-methyl-L-methionine [cytosol]. S-methylmethionine permease (periplasm), encoded by GAP.